Transport, Inner Membrane in an organism or community that the file does not name
Subsystem of JB_bin_12_pep (JianfengLiu1/Biohydrogen_GEMs_iMeta), a genome-scale metabolic model of an organism or community that the file does not name. It holds 37 reactions and 22 genes.
The model file names no subsystems; reactions are grouped by the subsystem or pathway that their identifiers have in BiGG, VMH, KEGG or MetaCyc, so a group may be only a fragment of its pathway.

1. 1,2 diacylglycerol transport via flipping (periplasm to cytoplasm, n-C14:0)
   1,2-Diacyl-sn-glycerol (ditetradecanoyl, n-C14:0) [periplasm] => 1,2-Diacyl-sn-glycerol (ditetradecanoyl, n-C14:0) [cytosol]

2. 2-Acyl-sn-glycero-3-phosphoethanolamine (n-C18:0) transporter via facilitated diffusion (periplasm)
   2-Acyl-sn-glycero-3-phosphoethanolamine (n-C18:0) [periplasm] => 2-Acyl-sn-glycero-3-phosphoethanolamine (n-C18:0) [cytosol]

3. 2-Acyl-sn-glycero-3-phosphoglycerol (n-C14:0) transporter via facilitated diffusion (periplasm)
   2-Acyl-sn-glycero-3-phosphoglycerol (n-C14:0) [periplasm] => 2-Acyl-sn-glycero-3-phosphoglycerol (n-C14:0) [cytosol]

4. Aminoimidazole riboside facilitated transport periplasm
   Aminoimidazole-riboside [periplasm] <=> Aminoimidazole-riboside [cytosol]

5. D-alanyl-D-alanine (DalaDala) transport via ABC system (periplasm)
   D-Alanyl-D-alanine [periplasm] + ATP [cytosol] + H2O [cytosol] => ADP [cytosol] + D-Alanyl-D-alanine [cytosol] + H+ [cytosol] + Phosphate [cytosol]
   Genes: JB_bin_12_GM001381 or (JB_bin_12_GM001381 and JB_bin_12_GM001384)

6. L-aspartate transport via ABC system (periplasm), EC 3.6.3.21
   L-Aspartate [periplasm] + ATP [cytosol] + H2O [cytosol] => ADP [cytosol] + L-Aspartate [cytosol] + H+ [cytosol] + Phosphate [cytosol]
   Genes: JB_bin_12_GM000748 or JB_bin_12_GM001158

7. L-aspartate transport in via proton symport (periplasm)
   L-Aspartate [periplasm] + H+ [periplasm] => L-Aspartate [cytosol] + H+ [cytosol]
   Genes: JB_bin_12_GM000911

8. Cellobiose transport via PEPPyr PTS
   Cellobiose [extracellular space] + Phosphoenolpyruvate [cytosol] => 6-Phospho-beta-D-glucosyl-(1,4)-D-glucose [cytosol] + Pyruvate [cytosol]
   Genes: JB_bin_12_GM001100 or (JB_bin_12_GM000193 and JB_bin_12_GM001100) or (JB_bin_12_GM001100 and JB_bin_12_GM001101)

9. CO2 transporter via diffusion (periplasm)
   CO2 [periplasm] <=> CO2 [cytosol]
   Genes: none (spontaneous)

10. D-alanine transport via ABC peptide transporter
   D-Alanine [periplasm] + ATP [cytosol] + H2O [cytosol] => ADP [cytosol] + D-Alanine [cytosol] + H+ [cytosol] + Phosphate [cytosol]
   Genes: JB_bin_12_GM000672

11. L-glutamate transport via ABC system (periplasm), EC 3.6.3.21
   ATP [cytosol] + L-Glutamate [periplasm] + H2O [cytosol] => ADP [cytosol] + L-Glutamate [cytosol] + H+ [cytosol] + Phosphate [cytosol]
   Genes: JB_bin_12_GM000748 or JB_bin_12_GM001158

12. L-glutamate transport via proton symport, reversible (periplasm)
   L-Glutamate [periplasm] + H+ [periplasm] => L-Glutamate [cytosol] + H+ [cytosol]
   Genes: JB_bin_12_GM000911

13. Glycerol transport via channel (periplasm)
   Glycerol [cytosol] <=> Glycerol [periplasm]
   Genes: none (spontaneous)

14. H2O transport via diffusion (periplasm)
   H2O [periplasm] <=> H2O [cytosol]
   Genes: none (spontaneous)

15. L homoserine via proton symport
   H+ [periplasm] + L-Homoserine [periplasm] => H+ [cytosol] + L-Homoserine [cytosol]

16. L-leucine transport via ABC system (periplasm)
   ATP [cytosol] + H2O [cytosol] + L-Leucine [periplasm] => ADP [cytosol] + H+ [cytosol] + L-Leucine [cytosol] + Phosphate [cytosol]
   Genes: JB_bin_12_GM000670 or JB_bin_12_GM000672 or JB_bin_12_GM001158 or (JB_bin_12_GM000670 and JB_bin_12_GM000672) or (JB_bin_12_GM000670 and JB_bin_12_GM000671 and JB_bin_12_GM000672) or (JB_bin_12_GM000671 and JB_bin_12_GM000672 and JB_bin_12_GM000673) or (JB_bin_12_GM000670 and JB_bin_12_GM000671 and JB_bin_12_GM000672 and JB_bin_12_GM000673)

17. Methanol reversible transport via diffusion (periplasm)
   Methanol [periplasm] <=> Methanol [cytosol]
   Genes: none (spontaneous)

18. 1-O-methyl-Beta-D-glucuronate transport via proton symport (periplasm)
   H+ [periplasm] + 1-O-methyl-Beta-D-glucuronate [periplasm] => H+ [cytosol] + 1-O-methyl-Beta-D-glucuronate [cytosol]
   Genes: JB_bin_12_GM000726

19. Phosphatidylethanolamine transport via ABC system (n-C18:0, periplasm)
   ATP [cytosol] + H2O [cytosol] + Phosphatidylethanolamine (dioctadecanoyl, n-C18:0) [cytosol] => ADP [cytosol] + H+ [cytosol] + Phosphatidylethanolamine (dioctadecanoyl, n-C18:0) [periplasm] + Phosphate [cytosol]
   Genes: JB_bin_12_GM000223 or JB_bin_12_GM000477 or JB_bin_12_GM001334

20. Phosphatidylglycerol transport via ABC system (n-C14:0, periplasm)
   ATP [cytosol] + H2O [cytosol] + Phosphatidylglycerol (ditetradecanoyl, n-C14:0) [cytosol] => ADP [cytosol] + H+ [cytosol] + Phosphatidylglycerol (ditetradecanoyl, n-C14:0) [periplasm] + Phosphate [cytosol]
   Genes: JB_bin_12_GM000223 or JB_bin_12_GM000477 or JB_bin_12_GM001334

21. Phosphatidylglycerophosphate transport via ABC system (n-C14:0, periplasm)
   ATP [cytosol] + H2O [cytosol] + Phosphatidylglycerophosphate (ditetradecanoyl, n-C14:0) [cytosol] => ADP [cytosol] + H+ [cytosol] + Phosphatidylglycerophosphate (ditetradecanoyl, n-C14:0) [periplasm] + Phosphate [cytosol]
   Genes: JB_bin_12_GM000223 or JB_bin_12_GM000477 or JB_bin_12_GM001334

22. Putrescine transport via ABC system (periplasm), EC 3.6.3.31
   ATP [cytosol] + H2O [cytosol] + Putrescine [periplasm] => ADP [cytosol] + H+ [cytosol] + Phosphate [cytosol] + Putrescine [cytosol]
   Genes: JB_bin_12_GM000202 or JB_bin_12_GM000605 or (JB_bin_12_GM000202 and JB_bin_12_GM000951)

23. Sulfite transport via ABC system (periplasm)
   ATP [cytosol] + H2O [cytosol] + Sulfite [periplasm] => ADP [cytosol] + H+ [cytosol] + Phosphate [cytosol] + Sulfite [cytosol]
   Genes: JB_bin_12_GM000951

24. L-threonine transport via ABC system (periplasm)
   ATP [cytosol] + H2O [cytosol] + L-Threonine [periplasm] => ADP [cytosol] + H+ [cytosol] + Phosphate [cytosol] + L-Threonine [cytosol]
   Genes: (JB_bin_12_GM000670 and JB_bin_12_GM000672) or (JB_bin_12_GM000670 and JB_bin_12_GM000671 and JB_bin_12_GM000672) or (JB_bin_12_GM000671 and JB_bin_12_GM000672 and JB_bin_12_GM000673) or (JB_bin_12_GM000670 and JB_bin_12_GM000671 and JB_bin_12_GM000672 and JB_bin_12_GM000673)

25. L-valine transport via ABC system (periplasm)
   ATP [cytosol] + H2O [cytosol] + L-Valine [periplasm] => ADP [cytosol] + H+ [cytosol] + Phosphate [cytosol] + L-Valine [cytosol]
   Genes: JB_bin_12_GM000670 or JB_bin_12_GM000672 or JB_bin_12_GM001158 or (JB_bin_12_GM000670 and JB_bin_12_GM000672) or (JB_bin_12_GM000670 and JB_bin_12_GM000671 and JB_bin_12_GM000672) or (JB_bin_12_GM000671 and JB_bin_12_GM000672 and JB_bin_12_GM000673) or (JB_bin_12_GM000670 and JB_bin_12_GM000671 and JB_bin_12_GM000672 and JB_bin_12_GM000673)

26. Choline transport via ABC system (periplasm)
   ATP [cytosol] + Choline [periplasm] + H2O [cytosol] => ADP [cytosol] + Choline [cytosol] + H+ [cytosol] + Phosphate [cytosol]
   Genes: JB_bin_12_GM000584

27. Choline transport via proton antiport (periplasm)
   Choline [cytosol] + H+ [periplasm] => Choline [periplasm] + H+ [cytosol]

28. Chromate transport via ABC system (periplasm)
   ATP [cytosol] + Chromate [periplasm] + H2O [cytosol] => ADP [cytosol] + Chromate [cytosol] + H+ [cytosol] + Phosphate [cytosol]
   Genes: JB_bin_12_GM000951

29. Chromate transport out via proton antiport (cytoplasm to periplasm)
   Chromate [cytosol] + H+ [periplasm] => Chromate [periplasm] + H+ [cytosol]
   Genes: JB_bin_12_GM000327

30. Glycine betaine transport via ABC system (periplasm)
   ATP [cytosol] + Glycine betaine [periplasm] + H2O [cytosol] => ADP [cytosol] + Glycine betaine [cytosol] + H+ [cytosol] + Phosphate [cytosol]
   Genes: JB_bin_12_GM000584

31. Glycine betaine transport via proton antiport (periplasm)
   Glycine betaine [cytosol] + H+ [periplasm] => Glycine betaine [periplasm] + H+ [cytosol]

32. Glutathione export via ABC system (cytoplasm to periplasm)
   ATP [cytosol] + Reduced glutathione [cytosol] + H2O [cytosol] => ADP [cytosol] + Reduced glutathione [periplasm] + H+ [cytosol] + Phosphate [cytosol]
   Genes: JB_bin_12_GM001333

33. Reduced glutathione via ABC system (periplasm)
   ATP [cytosol] + Reduced glutathione [periplasm] + H2O [cytosol] => ADP [cytosol] + Reduced glutathione [cytosol] + H+ [cytosol] + Phosphate [cytosol]
   Genes: JB_bin_12_GM001381

34. Ammonium transport out via K+ antiport (periplasm)
   Potassium [cytosol] + Ammonium [periplasm] => Potassium [periplasm] + Ammonium [cytosol]

35. Nickel transport out via antiport (periplasm)
   H+ [periplasm] + Potassium [periplasm] + Nickel [cytosol] => H+ [cytosol] + Potassium [cytosol] + Nickel [periplasm]

36. Spermidine transport via ABC system (periplasm), EC 3.6.3.31
   ATP [cytosol] + H2O [cytosol] + Spermidine [periplasm] => ADP [cytosol] + H+ [cytosol] + Phosphate [cytosol] + Spermidine [cytosol]
   Genes: JB_bin_12_GM000202

37. Spermidine transport out via proton antiport (periplasm)
   H+ [periplasm] + Spermidine [cytosol] => H+ [cytosol] + Spermidine [periplasm]

Genes: JB_bin_12_GM001381, JB_bin_12_GM001384, JB_bin_12_GM000748, JB_bin_12_GM001158, JB_bin_12_GM000911, JB_bin_12_GM001100, JB_bin_12_GM000193, JB_bin_12_GM001101, JB_bin_12_GM000584, JB_bin_12_GM000951, JB_bin_12_GM000327, JB_bin_12_GM000672, JB_bin_12_GM001333, JB_bin_12_GM000670, JB_bin_12_GM000671, JB_bin_12_GM000673, JB_bin_12_GM000726, JB_bin_12_GM000223, JB_bin_12_GM000477, JB_bin_12_GM001334, JB_bin_12_GM000202, JB_bin_12_GM000605